GCA_000011065.1 (dienerlab/2026_strain_course): pyrimidine deoxyribonucleotides dephosphorylation
Organism: an organism or community that the file does not name
17 reactions and 2 genes.

1. NAD+ phosphohydrolase (rxn00076_c0), EC 3.6.1.23, 3.6.1.9
   H2O + NAD => 2 H+ + AMP + Nicotinamide ribonucleotide  (cytosol)
   Genes: AE015928_1_1718 or AE015928_1_3551
   KEGG R00103; MetaNetX MNXR101861

2. FAD nucleotidohydrolase (rxn00121_c0), EC 3.6.1.23, 3.6.1.9
   H2O + FAD => 2 H+ + AMP + FMN  (cytosol)
   Genes: AE015928_1_1718 or AE015928_1_3551
   KEGG R00160; MetaNetX MNXR99209

3. UDP-glucose glucophosphohydrolase (rxn00212_c0), EC 3.6.1.23, 3.6.1.9
   H2O + UDP-glucose => 2 H+ + UMP + Glucose-1-phosphate  (cytosol)
   Genes: AE015928_1_1718 or AE015928_1_3551
   MetaNetX MNXR105070

4. GTP diphosphohydrolase (diphosphate-forming) (rxn00301_c0), EC 3.6.1.23, 3.6.1.9
   H2O + GTP => 2 H+ + PPi + GMP  (cytosol)
   Genes: AE015928_1_1718 or AE015928_1_3551
   KEGG R00426; MetaNetX MNXR102052

5. 3'-phosphoadenylyl-sulfate sulfohydrolase (rxn00359_c0), EC 3.6.1.23, 3.6.1.9
   H2O + 3-phosphoadenylylsulfate => 2 H+ + Adenosine 3-5-bisphosphate + Sulfate  (cytosol)
   Genes: AE015928_1_1718 or AE015928_1_3551
   KEGG R00507; MetaNetX MNXR102378

6. Uridine triphosphate pyrophosphohydrolase (rxn00463_c0), EC 3.6.1.23, 3.6.1.9
   H2O + UTP => 2 H+ + PPi + UMP  (cytosol)
   Genes: AE015928_1_1718 or AE015928_1_3551
   KEGG R00662; MetaNetX MNXR102055

7. Inosine 5'-triphosphate pyrophosphohydrolase (rxn00514_c0), EC 3.6.1.23, 3.6.1.9
   H2O + ITP => 2 H+ + PPi + IMP  (cytosol)
   Genes: AE015928_1_1718 or AE015928_1_3551
   KEGG R00720; MetaNetX MNXR102056

8. dCDP nucleotidohydrolase (rxn01221_c0), EC 3.6.1.9, 3.6.1.12, 3.6.1.65
   H2O + dCDP => 2 H+ + Phosphate + dCMP  (cytosol)
   Genes: AE015928_1_1718
   KEGG R01667; MetaNetX MNXR101930

9. dCTP nucleotidohydrolase (rxn01222_c0), EC 3.6.1.9, 3.6.1.12, 3.6.1.65
   H2O + dCTP => 2 H+ + PPi + dCMP  (cytosol)
   Genes: AE015928_1_1718
   KEGG R01668; MetaNetX MNXR97203

10. 2'-Deoxyguanosine 5'-triphosphate diphosphohydrolase (rxn01351_c0), EC 3.6.1.23, 3.6.1.9
   H2O + dGTP => 2 H+ + PPi + dGMP  (cytosol)
   Genes: AE015928_1_1718 or AE015928_1_3551
   KEGG R01855; MetaNetX MNXR102049

11. dUTP nucleotidohydrolase (rxn01519_c0), EC 3.6.1.23, 3.6.1.9
   H2O + dUTP => 2 H+ + PPi + dUMP  (cytosol)
   Genes: AE015928_1_1718 or AE015928_1_3551
   KEGG R02100; MetaNetX MNXR97822

12. XTP pyrophosphohydrolase (rxn01962_c0), EC 3.6.1.23, 3.6.1.9
   H2O + XTP => 2 H+ + PPi + XMP  (cytosol)
   Genes: AE015928_1_1718 or AE015928_1_3551
   KEGG R02720; MetaNetX MNXR102051

13. Deamino-NAD+ nucleotidohydrolase (rxn02154_c0), EC 3.6.1.23, 3.6.1.9
   H2O + Deamido-NAD => 2 H+ + AMP + Nicotinate ribonucleotide  (cytosol)
   Genes: AE015928_1_1718 or AE015928_1_3551
   KEGG R03004; MetaNetX MNXR97624

14. Dephospho-CoA nucleotidohydrolase (rxn02176_c0), EC 3.6.1.23, 3.6.1.9
   H2O + Dephospho-CoA => 2 H+ + AMP + Phosphopantetheine  (cytosol)
   Genes: AE015928_1_1718 or AE015928_1_3551
   KEGG R03036; MetaNetX MNXR97763

15. 2'-Deoxyinosine-5'-triphosphate pyrophosphohydrolase (rxn02518_c0), EC 3.6.1.23, 3.6.1.9
   H2O + dITP => 2 H+ + PPi + dIMP  (cytosol)
   Genes: AE015928_1_1718 or AE015928_1_3551
   KEGG R03531; MetaNetX MNXR102050

16. Dinucleotide nucleotidohydrolase (rxn05763_c0), EC 3.6.1.23, 3.6.1.9
   H2O + Dinucleotide => 2 Mononucleotide  (cytosol)
   Genes: AE015928_1_1718 or AE015928_1_3551
   KEGG R00056; MetaNetX MNXR106363

17. inosine triphosphate pyrophosphatase (rxn11771_c0), EC 3.6.1.23, 3.6.1.9
   H2O + 6-Thioinosine-5'-triphosphate => H+ + PPi + 6-Thioinosine 5'-monophosphate  (cytosol)
   Genes: AE015928_1_1718 or AE015928_1_3551
   KEGG R08243; MetaNetX MNXR111800